A KEGG organism pathway
Organism: Bradyrhizobium genosp. L (Prokaryotes > Bacteria > Alphaproteobacteria > Bradyrhizobium)
Genes are placed on KEGG's reference pathway by orthology. The organism may not use every step.

## Reactions
1,2-Dichloroethane => 2-Chloroethanol. 1,2-Dichloroethane + H2O <=> 2-Chloroethanol + Hydrochloric acid (R05284, EC 3.8.1.5). Catalysed by haloalkane dehalogenase: IC762_07260.
2-Chloroethanol => Chloroacetaldehyde. 2-Chloroethanol + 2 Ferricytochrome c <=> Chloroacetaldehyde + 2 Ferrocytochrome c + 2 H+ (R05285, EC 1.1.2.8). Catalysed by alcohol dehydrogenase (cytochrome c): IC762_22205, IC762_25825.
Chloroacetaldehyde => Chloroacetic acid. Chloroacetaldehyde + NAD+ + H2O <=> Chloroacetic acid + NADH + H+ (R05286, EC 1.2.1.3). Catalysed by aldehyde dehydrogenase (NAD+): IC762_10590, IC762_10650, IC762_20470, IC762_25955, IC762_05995.
Chloroacetic acid => Glycolate. Chloroacetic acid + H2O <=> Glycolate + Hydrochloric acid (R05287, EC 3.8.1.2, 3.8.1.3). Catalysed by 2-haloacid dehalogenase: IC762_09070, IC762_17125, IC762_03435, IC762_04215, IC762_06280, IC762_07325; haloacetate dehalogenase: IC762_06585.
trans-1,3-Dichloropropene => trans-3-Chloro-2-propene-1-ol. trans-1,3-Dichloropropene + H2O <=> trans-3-Chloro-2-propene-1-ol + Hydrochloric acid (R05367, EC 3.8.1.5). Catalysed by haloalkane dehalogenase: IC762_07260.
trans-3-Chloro-2-propene-1-ol => trans-3-Chloroallyl aldehyde. trans-3-Chloro-2-propene-1-ol + NAD+ <=> trans-3-Chloroallyl aldehyde + NADH + H+ (R05233, EC 1.1.1.1). Catalysed by alcohol dehydrogenase: IC762_10465, IC762_01760; S-(hydroxymethyl)glutathione dehydrogenase / alcohol dehydrogenase: IC762_25685, IC762_33140; alcohol dehydrogenase, propanol-preferring: IC762_15965.
trans-3-Chloroallyl aldehyde => trans-3-Chloroacrylic acid. trans-3-Chloroallyl aldehyde + H2O <=> trans-3-Chloroacrylic acid + 2 H+ (R05237, EC 1.2.1.3). Catalysed by aldehyde dehydrogenase (NAD+): IC762_10590, IC762_10650, IC762_20470, IC762_25955, IC762_05995.
cis-1,3-Dichloropropene => cis-3-Chloro-2-propene-1-ol. cis-1,3-Dichloropropene + H2O <=> cis-3-Chloro-2-propene-1-ol + Hydrochloric acid (R05368, EC 3.8.1.5). Catalysed by haloalkane dehalogenase: IC762_07260.
cis-3-Chloro-2-propene-1-ol => cis-3-Chloroallyl aldehyde. cis-3-Chloro-2-propene-1-ol + NAD+ <=> cis-3-Chloroallyl aldehyde + NADH + H+ (R05234, EC 1.1.1.1). Catalysed by alcohol dehydrogenase: IC762_10465, IC762_01760; S-(hydroxymethyl)glutathione dehydrogenase / alcohol dehydrogenase: IC762_25685, IC762_33140; alcohol dehydrogenase, propanol-preferring: IC762_15965.
cis-3-Chloroallyl aldehyde => cis-3-Chloroacrylic acid. cis-3-Chloroallyl aldehyde + H2O <=> cis-3-Chloroacrylic acid + 2 H+ (R05238, EC 1.2.1.3). Catalysed by aldehyde dehydrogenase (NAD+): IC762_10590, IC762_10650, IC762_20470, IC762_25955, IC762_05995.

Name of this pathway: Chloroalkane and chloroalkene degradation - Bradyrhizobium genosp. L
KEGG pathway bgk00625
Class: Metabolism > Xenobiotics biodegradation and metabolism
